One subsystem of SRR9220006.asm1 (Gibbons-Lab/2021_microbiome_course_data), a genome-scale metabolic model of an organism or community that the file does not name: 11 reactions and 8 genes.
The model file names no subsystems; reactions are grouped by the subsystem or pathway that their identifiers have in BiGG, VMH, KEGG or MetaCyc, so a group may be only a fragment of its pathway.

1. DGTP:pyruvate 2-O-phosphotransferase, cytosol, EC 2.7.1.40
   DGDP + H+ + Phosphoenolpyruvate → DGTP + Pyruvate  (cytosol)
   Genes: k141_10_55
   Rhea 30791, 30792; KEGG R01858; MetaNetX MNXR95613

2. ANTDR
   ATP + Reduced FMN → DATP + FMN C17H19N4O9P + H2O  (cytosol)
   Genes: k141_7_15

3. AP3S
   ADP + ATP + 4 H+ → P1,P3-Bis(5-adenosyl) triphosphate + Diphosphate  (cytosol)
   Genes: k141_31_446

4. TPHAP
   H2O + P1,P3-Bis(5-adenosyl) triphosphate → ADP + AMP + 5 H+  (cytosol)

5. Deoxyguanosine kinase, EC 2.7.1.113, 2.7.1.145, 2.7.1.74
   ATP + Deoxyguanosine → ADP + DGMP + H+  (cytosol)
   Genes: k141_27_81
   Rhea 19201, 19202; KEGG R01967; MetaNetX MNXR97323

6. GDPDPKE
   ATP + GTP + 6 H+ → AMP + PppGpp  (cytosol)
   Genes: k141_33_67 or k141_33_97

7. GDTPR
   H2O + PppGpp → 8 H+ + Phosphate + Guanosine 3',5'-bis(diphosphate)  (cytosol)
   Genes: k141_10_23 or k141_33_97

8. PPGPPDPE
   H2O + PppGpp → GTP + 7 H+ + Diphosphate  (cytosol)
   Genes: k141_33_67

9. Ribosylpyrimidine nucleosidase, EC 3.2.2.1, 3.2.2.8
   Guanosine + H2O → Guanine + D-Ribose  (cytosol)
   Genes: k141_27_59
   Rhea 30771, 30772; KEGG R01677; MetaNetX MNXR100392

10. RNTR2_2
   Reduced FMN + GTP → DGTP + FMN C17H19N4O9P + H2O  (cytosol)
   Genes: k141_7_15

11. DATP:pyruvate O2-phosphotransferase Purine metabolism EC:2.7.1.40
   DADP + H+ + Phosphoenolpyruvate → DATP + Pyruvate  (cytosol)
   Genes: k141_10_55
   Rhea 30727, 30728; KEGG R01138; MetaNetX MNXR97145

Subsystem: Purine metabolism